phaeogem Ectocarpus sp2 MALE: toxoflavin biosynthesis
Organism: Ectocarpus
4 reactions and 8 genes.

- 4 H2O + GTP -> 3 H+ + 2 phosphate + 2,5-diamino-6-(5-phospho-D-ribosylamino)pyrimidin-4(3H)-one + formate in the cytosol. GTP 7,8-8,9-dihydrolase (pyrophosphate-forming), encoded by (Ecto_sp2_M_contig10850_674_1) or (Ecto_sp2_M_contig10337_281_1 and Ecto_sp2_M_contig3792_9570_1) or (Ecto_sp2_M_contig10967_762_1) or (Ecto_sp2_M_contig3792_9570_1) or (Ecto_sp2_M_contig7484_14510_1) or (Ecto_sp2_M_contig12601_1899_1).
- H+ + H2O + 2,5-diamino-6-(5-phospho-D-ribosylamino)pyrimidin-4(3H)-one -> 5-amino-6-(5-phospho-D-ribosylamino)uracil + ammonium in the cytosol. 2,5-Diamino-6-hydroxy-4-(5-phosphoribosylamino)-pyrimidine, encoded by (Ecto_sp2_M_contig7484_14510_1) or (Ecto_sp2_M_contig3792_9570_1) or (Ecto_sp2_M_contig10337_281_1 and Ecto_sp2_M_contig3792_9570_1) or (Ecto_sp2_M_contig505_11473_1).
- 5-amino-6-(5-phospho-D-ribosylamino)uracil + NADPH + H+ -> 5-amino-6-(5-phospho-D-ribitylamino)uracil + NADP+ in the cytosol. 5-amino-6-(5-phosphoribitylamino)uracil:NADP+ 1'-oxidoreductase, encoded by (Ecto_sp2_M_contig3792_9570_1) or (Ecto_sp2_M_contig7484_14510_1) or (Ecto_sp2_M_contig10337_281_1 and Ecto_sp2_M_contig3792_9570_1) or (Ecto_sp2_M_contig505_11473_1).
- 5-amino-6-(5-phospho-D-ribitylamino)uracil + H2O -> 5-amino-6-(D-ribitylamino)uracil + phosphate in the cytosol. pyrimidine phosphatase, encoded by Ecto_sp2_M_contig5715_12391_1.

Genes: Ecto_sp2_M_contig10850_674_1, Ecto_sp2_M_contig10337_281_1, Ecto_sp2_M_contig3792_9570_1, Ecto_sp2_M_contig10967_762_1, Ecto_sp2_M_contig7484_14510_1, Ecto_sp2_M_contig12601_1899_1, Ecto_sp2_M_contig505_11473_1, Ecto_sp2_M_contig5715_12391_1